# Cardiolipin Biosynthesis CL(i-12:0/a-13:0/i-13:0/i-20:0) (SMP0049585, PW050493)

Organism: Homo sapiens
Category: Disease

## Description
Cardiolipin (CL) is an important component of the inner mitochondrial membrane where it constitutes about 20% of the total lipid composition. It is essential for the optimal function of numerous enzymes that are involved in mitochondrial energy metabolism. (Wikipedia) Cardiolipin biosynthesis occurs mainly in the mitochondria, but there also exists an alternative synthesis route for CDP-diacylglycerol that takes place in the endoplasmic reticulum. This second route may supplement this pathway. All membrane-localized enzymes are coloured dark green in the image. First, dihydroxyacetone phosphate (or glycerone phosphate) from glycolysis is used by the cytosolic enzyme glycerol-3-phosphate dehydrogenase [NAD(+)] to synthesize sn-glycerol 3-phosphate. Second, the mitochondrial outer membrane enzyme glycerol-3-phosphate acyltransferase esterifies an acyl-group to the sn-1 position of sn-glycerol 3-phosphate to form 1-acyl-sn-glycerol 3-phosphate (lysophosphatidic acid or LPA). Third, the enzyme 1-acyl-sn-glycerol-3-phosphate acyltransferase converts LPA into phosphatidic acid (PA or 1,2-diacyl-sn-glycerol 3-phosphate) by esterifying an acyl-group to the sn-2 position of the glycerol backbone. PA is then transferred to the inner mitochondrial membrane to continue cardiolipin synthesis. Fourth, magnesium-dependent phosphatidate cytidylyltransferase catalyzes the conversion of PA into CDP-diacylglycerol. Fifth, CDP-diacylglycerol--glycerol-3-phosphate 3-phosphatidyltransferase synthesizes phosphatidylglycerophosphate (PGP). Sixth, phosphatidylglycerophosphatase and protein-tyrosine phosphatase dephosphorylates PGP to form phosphatidylglycerol (PG). Last, cardiolipin synthase catalyzes the synthesis of cardiolipin by transferring a phosphatidyl group from a second CDP-diacylglycerol to PG. It requires a divalent metal cation cofactor. Newly synthesized cardiolipins undergo remodeling, a process carried out by the enzyme tafazzin. A mutated tafazzin gene disrupts this post-synthetic remodeling and causes Barth syndrome (BTHS), an X-linked human disease (PMID: 16973164). BTHS patients seem to lack acyl specificity and consequently, many potential cardiolipin species can exist (PMID: 16226238).

## Reactions
1. NADH + Dihydroxyacetone phosphate + Hydrogen Ion => NAD + Glycerol 3-phosphate; catalyst: Glycerol-3-phosphate dehydrogenase [NAD(+)], cytoplasmic (GPD1)
2. Isododecanoyl-CoA + Glycerol 3-phosphate => Coenzyme A + LPA(i-12:0/0:0); catalyst: Glycerol-3-phosphate acyltransferase 1, mitochondrial (GPAM)
3. LPA(i-12:0/0:0) + Anteisotridecanoyl-CoA => Coenzyme A + PA(i-12:0/a-13:0); catalyst: 1-acyl-sn-glycerol-3-phosphate acyltransferase epsilon (AGPAT5)
4. Cytidine triphosphate + PA(i-12:0/a-13:0) => CDP-DG(i-12:0/a-13:0) + Pyrophosphate; catalyst: Phosphatidate cytidylyltransferase 2 (CDS2); EC 2.7.7.41
5. CDP-DG(i-12:0/a-13:0) + Glycerol 3-phosphate => Cytidine monophosphate + PGP(i-12:0/a-13:0); catalyst: CDP-diacylglycerol--glycerol-3-phosphate 3-phosphatidyltransferase, mitochondrial (PGS1); EC 2.7.8.5
6. Water + PGP(i-12:0/a-13:0) => PG(i-12:0/a-13:0) + Phosphate; catalyst: Phosphatidylglycerophosphatase and protein-tyrosine phosphatase 1 (PTPMT1)
7. CDP-DG(i-13:0/i-20:0) + PG(i-12:0/a-13:0) => Cytidine monophosphate + CL(i-12:0/a-13:0/i-13:0/i-20:0); catalyst: Cardiolipin synthase (CRLS1)

## Linked pathways
Glycolysis via Dihydroxyacetone phosphate

## Proteins
Phosphatidate cytidylyltransferase 2 (CDS2, O95674); Cardiolipin synthase (CRLS1, Q9UJA2); CDP-diacylglycerol--glycerol-3-phosphate 3-phosphatidyltransferase, mitochondrial (PGS1, Q32NB8); Glycerol-3-phosphate acyltransferase 1, mitochondrial (GPAM, Q9HCL2); Glycerol-3-phosphate dehydrogenase [NAD(+)], cytoplasmic (GPD1, P21695); Phosphatidylglycerophosphatase and protein-tyrosine phosphatase 1 (PTPMT1, Q8WUK0); 1-acyl-sn-glycerol-3-phosphate acyltransferase epsilon (AGPAT5, Q9NUQ2)

## Metabolites
Anteisotridecanoyl-CoA; CDP-DG(i-12:0/a-13:0); CDP-DG(i-13:0/i-20:0); CL(i-12:0/a-13:0/i-13:0/i-20:0); Coenzyme A; Cytidine monophosphate; Cytidine triphosphate; Dihydroxyacetone phosphate; Glycerol 3-phosphate; Hydrogen Ion; Isododecanoyl-CoA; LPA(i-12:0/0:0); NAD; NADH; PA(i-12:0/a-13:0); PG(i-12:0/a-13:0); PGP(i-12:0/a-13:0); Phosphate; Pyrophosphate; Water

## References
PMID 16678169, PMID 21173190, PMID 22409430, PMID 18238778, PMID 16460752, PMID 24549054, PMID 7772607, PMID 14702039, PMID 17974005